GCA_013304445.1 (dienerlab/2026_strain_course): reductive glycine pathway of autotrophic CO2 fixation
Organism: an organism or community that the file does not name
9 reactions and 3 genes.

reaction | equation | compartment | EC | gene rule | PMID
Acetate:CoA ligase (AMP-forming) | ATP + CoA + Acetate -> PPi + H+ + AMP + Acetyl-CoA | cytosol | 6.2.1.1 | - | -
pyruvate ferredoxin oxidoreductase | H+ + CO2 + Acetyl-CoA + 2 Reducedferredoxin <-> Pyruvate + CoA + 2 Oxidizedferredoxin | cytosol | 1.2.7.1 | - | -
ATP:acetate phosphotransferase | ATP + Acetate <-> ADP + Acetylphosphate | cytosol | 2.7.2.1 | JAAITA010000012_1_72 | -
ATP:acetate adenylyltransferase | ATP + Acetate -> PPi + Acetyl adenylate | cytosol | 6.2.1.1 | - | -
acetyl adenylate:CoA acetyltransferase | CoA + Acetyl adenylate -> H+ + AMP + Acetyl-CoA | cytosol | 6.2.1.1 | - | -
Formate:tetrahydrofolate ligase (ADP-forming) | ATP + Formate + Tetrahydrofolate -> Phosphate + ADP + 10-Formyltetrahydrofolate | cytosol | 6.3.4.3 | JAAITA010000054_1_1 | -
5,10-Methenyltetrahydrofolate 5-hydrolase(decyclizing) | H2O + 5-10-Methenyltetrahydrofolate <-> H+ + 10-Formyltetrahydrofolate | cytosol | 3.5.4.9 | JAAITA010000045_1_3 | -
5,10-methylenetetrahydrofolate:NADP+ oxidoreductase | NADP + 5-10-Methylenetetrahydrofolate <-> NADPH + 5-10-Methenyltetrahydrofolate | cytosol | 1.5.1.5 | JAAITA010000045_1_3 | -
ATP:propanoate phosphotransferase | ATP + Propionate <-> ADP + Propionyl phosphate | cytosol | 2.7.2.15, 2.7.2.1 | JAAITA010000012_1_72 | -

Genes: JAAITA010000012_1_72, JAAITA010000054_1_1, JAAITA010000045_1_3